thiazole component of thiamine diphosphate biosynthesis I in Serinicoccus marinus
Subsystem of Serinicoccus-marinus (paromita98/RECONSTRUCTION-OF-GENOME-SCALE-METABOLIC-MODEL), a genome-scale metabolic model of Serinicoccus marinus. It holds 3 reactions and 3 genes.

reaction | equation | compartment | EC | gene rule | PMID
1-Deoxy-D-xylulose-5-phosphate pyruvate-lyase (carboxylating) | H+ + Pyruvate + Glyceraldehyde3-phosphate -> CO2 + 1-deoxy-D-xylulose5-phosphate | cytosol | 2.2.1.7, 4.1.3.37 | NZ_CP043808_1_1464077_1465939 | -
RXN-9787 | L-Cysteine + a [ThiI sulfur-carrier protein]-L-cysteine -> L-Alanine + a ThiI persulfide | cytosol | 2.8.1.7 | NZ_CP043808_1_1759729_1758572 or NZ_CP043808_1_689871_690947 | -
RXN-9788 | 2 Reducedferredoxin + a ThiI persulfide + Adenylated-ThiS-Proteins -> AMP + 2 Oxidizedferredoxin + a [ThiI sulfur-carrier protein]-L-cysteine + C-terminal Gly-NH-CH(2)-C(O)SH residue | cytosol | 2.8.1.7 | NZ_CP043808_1_1759729_1758572 or NZ_CP043808_1_689871_690947 | -